M_barkeri_model_iMG746_trimmed (PhysiCelldFBA/PhysiCelldFBA): Coenzyme M Biosynthesis
Organism: an organism or community that the file does not name
6 reactions and 5 genes.

reaction | equation | compartment | EC | gene rule | PMID
LCYSTS: L-Cysteate syntahse | H + O-Phospho-L-serine + Sulfite -> Phosphate + L-Cysteate | cytoplasm | - | Mbar_A3541 | -
LCYSTAT: L-Cysteate:2-oxoglutarate aminotransferase | 2-Oxoglutarate + L-Cysteate <-> 3-Sulfopyruvate + L-Glutamate | cytoplasm | 2.6.1.1 | Mbar_A1546 or Mbar_A2083 or Mbar_A3113 | -
SPDC: sulfopyruvate decarboxylase | 3-Sulfopyruvate + H -> 2-sulfoacetaldehyde + CO2 | cytoplasm | 4.1.1.79 | Mbar_A3542 | -
SMTZS: sulfomethyl thiazolidine synthase | 2-sulfoacetaldehyde + L-Cysteine <-> 2-sulfomethyl-thiazolidine-4-carboxylic-acid + H2O | cytoplasm | - | - | -
SECS: sulfoethylcysteine synthase | 2-sulfomethyl-thiazolidine-4-carboxylic-acid + H + Nicotinamide-adenine-dinucleotide--reduced -> Nicotinamide-adenine-dinucleotide + sulfoethylcysteine | cytoplasm | - | - | -
COMS: coenzyme M synthase | H2O + sulfoethylcysteine -> coenzyme-m + Ammonium + Pyruvate | cytoplasm | - | - | -